BT (cumbof/muODE): glucose and glucose-1-phosphate degradation
Organism: an organism or community that the file does not name
42 reactions and 2 genes.

- D-Glucose + ATP => H+ + ADP + D-glucose-6-phosphate in the cytosol. ATP:D-glucose 6-phosphotransferase (EC 2.7.1.1, 2.7.1.2), encoded by CP092641_1_348.
- Glucose-1-phosphate <=> D-glucose-6-phosphate in the cytosol. alpha-D-Glucose 1-phosphate 1,6-phosphomutase (EC 5.4.2.2), encoded by CP092641_1_4283.
- D-Glucose + ITP => H+ + D-glucose-6-phosphate + IDP in the cytosol. ITP:D-glucose 6-phosphotransferase (EC 2.7.1.1, 2.7.1.2), encoded by CP092641_1_348.
- ATP + D-Fructose => H+ + ADP + D-fructose-6-phosphate in the cytosol. ATP:D-fructose 6-phosphotransferase (EC 2.7.1.1, 2.7.1.2), encoded by CP092641_1_348.
- D-Fructose + ITP => H+ + IDP + D-fructose-6-phosphate in the cytosol. ITP:D-fructose 6-phosphotransferase (EC 2.7.1.1, 2.7.1.2), encoded by CP092641_1_348.
- Ribose 1-phosphate <=> ribose-5-phosphate in the cytosol. D-Ribose 1,5-phosphomutase (EC 5.4.2.2), encoded by CP092641_1_4283.
- D-Glucose + dATP => H+ + D-glucose-6-phosphate + dADP in the cytosol. dATP:D-glucose 6-phosphotransferase (EC 2.7.1.1, 2.7.1.2), encoded by CP092641_1_348.
- D-Fructose + dATP => H+ + D-fructose-6-phosphate + dADP in the cytosol. dATP:D-fructose 6-phosphotransferase (EC 2.7.1.1, 2.7.1.2), encoded by CP092641_1_348.
- ATP + D-Mannose => H+ + ADP + D-mannose-6-phosphate in the cytosol. ATP:D-mannose 6-phosphotransferase (EC 2.7.1.1, 2.7.1.2), encoded by CP092641_1_348.
- ITP + D-Mannose => H+ + IDP + D-mannose-6-phosphate in the cytosol. ITP:D-mannose 6-phosphotransferase (EC 2.7.1.1, 2.7.1.2), encoded by CP092641_1_348.
- dATP + D-Mannose => H+ + dADP + D-mannose-6-phosphate in the cytosol. dATP:D-mannose 6-phosphotransferase (EC 2.7.1.1, 2.7.1.2), encoded by CP092641_1_348.
- beta-D-Glucose + ATP => H+ + ADP + beta-D-Glucose 6-phosphate in the cytosol. ATP:beta-D-glucose 6-phosphotransferase (EC 2.7.1.1, 2.7.1.2), encoded by CP092641_1_348.
- Glucose-1-phosphate <=> beta-D-Glucose 6-phosphate in the cytosol. alpha-D-glucose 1,6-phosphomutase (EC 5.4.2.2), encoded by CP092641_1_4283.
- ATP + GLUM => H+ + ADP + D-Glucosamine phosphate in the cytosol. ATP:D-glucosamine 6-phosphotransferase (EC 2.7.1.1, 2.7.1.2), encoded by CP092641_1_348.
- ITP + GLUM => H+ + IDP + D-Glucosamine phosphate in the cytosol. ITP:D-glucosamine 6-phosphotransferase (EC 2.7.1.1, 2.7.1.2), encoded by CP092641_1_348.
- dATP + GLUM => H+ + D-Glucosamine phosphate + dADP in the cytosol. dATP:D-glucosamine 6-phosphotransferase (EC 2.7.1.1, 2.7.1.2), encoded by CP092641_1_348.
- ATP + D-Hexose => ADP + D-Hexose 6-phosphate in the cytosol. ATP:D-hexose 6-phosphotransferase (EC 2.7.1.1, 2.7.1.2), encoded by CP092641_1_348.
- ITP + D-Hexose => IDP + D-Hexose 6-phosphate in the cytosol. ITP:D-hexose 6-phosphotransferase (EC 2.7.1.1, 2.7.1.2), encoded by CP092641_1_348.
- dATP + D-Hexose => dADP + D-Hexose 6-phosphate in the cytosol. dATP:D-hexose 6-phosphotransferase (EC 2.7.1.1, 2.7.1.2), encoded by CP092641_1_348.
- ATP + Sorbitol => H+ + ADP + Sorbitol 6-phosphate in the cytosol. ATP:D-hexose 6-phosphotransferase (EC 2.7.1.1, 2.7.1.2), encoded by CP092641_1_348.
- ITP + Sorbitol => H+ + IDP + Sorbitol 6-phosphate in the cytosol. ITP:D-hexose 6-phosphotransferase (EC 2.7.1.1, 2.7.1.2), encoded by CP092641_1_348.
- dATP + Sorbitol => H+ + dADP + Sorbitol 6-phosphate in the cytosol. dATP:D-hexose 6-phosphotransferase (EC 2.7.1.1, 2.7.1.2), encoded by CP092641_1_348.
- alpha-D-Hexose 1-phosphate <=> alpha-D-Hexose 6-phosphate in the cytosol. alpha-D-Hexose 1-phosphate 1,6-phosphomutase (EC 5.4.2.2), encoded by CP092641_1_4283.
- ITP + ALPHA-D-GLUCOSE => H+ + IDP + 6-O-phosphonato-alpha-D-glucopyranose in the cytosol. ITP:D-glucose 6-phosphotransferase (EC 2.7.1.1, 2.7.1.2), encoded by CP092641_1_348.
- beta-D-Glucose + ITP => H+ + IDP + beta-D-Glucose 6-phosphate in the cytosol. ITP:D-glucose 6-phosphotransferase (EC 2.7.1.1, 2.7.1.2), encoded by CP092641_1_348.
- ATP + D-Fructose => H+ + ADP + 6-O-phosphonato-beta-D-fructofuranose in the cytosol. ATP:D-fructose 6-phosphotransferase (EC 2.7.1.1, 2.7.1.2), encoded by CP092641_1_348.
- D-Fructose + ITP => H+ + IDP + 6-O-phosphonato-beta-D-fructofuranose in the cytosol. ITP:D-fructose 6-phosphotransferase (EC 2.7.1.1, 2.7.1.2), encoded by CP092641_1_348.
- Ribose 1-phosphate <=> alpha-D-Ribose 5-phosphate in the cytosol. D-Ribose 1,5-phosphomutase (EC 5.4.2.2), encoded by CP092641_1_4283.
- dATP + ALPHA-D-GLUCOSE => H+ + dADP + 6-O-phosphonato-alpha-D-glucopyranose in the cytosol. dATP:D-glucose 6-phosphotransferase (EC 2.7.1.1, 2.7.1.2), encoded by CP092641_1_348.
- beta-D-Glucose + dATP => H+ + dADP + beta-D-Glucose 6-phosphate in the cytosol. dATP:D-glucose 6-phosphotransferase (EC 2.7.1.1, 2.7.1.2), encoded by CP092641_1_348.
- D-Fructose + dATP => H+ + dADP + 6-O-phosphonato-beta-D-fructofuranose in the cytosol. dATP:D-fructose 6-phosphotransferase (EC 2.7.1.1, 2.7.1.2), encoded by CP092641_1_348.
- ATP + ALPHA-D-MANNOSE => H+ + ADP + D-mannose-6-phosphate in the cytosol. ATP:D-mannose 6-phosphotransferase (EC 2.7.1.1, 2.7.1.2), encoded by CP092641_1_348.
- ATP + beta-D-Mannose => H+ + ADP + D-mannose-6-phosphate in the cytosol. ATP:D-mannose 6-phosphotransferase (EC 2.7.1.1, 2.7.1.2), encoded by CP092641_1_348.
- ITP + ALPHA-D-MANNOSE => H+ + IDP + D-mannose-6-phosphate in the cytosol. ITP:D-mannose 6-phosphotransferase (EC 2.7.1.1, 2.7.1.2), encoded by CP092641_1_348.
- ITP + beta-D-Mannose => H+ + IDP + D-mannose-6-phosphate in the cytosol. ITP:D-mannose 6-phosphotransferase (EC 2.7.1.1, 2.7.1.2), encoded by CP092641_1_348.
- dATP + ALPHA-D-MANNOSE => H+ + dADP + D-mannose-6-phosphate in the cytosol. dATP:D-mannose 6-phosphotransferase (EC 2.7.1.1, 2.7.1.2), encoded by CP092641_1_348.
- dATP + beta-D-Mannose => H+ + dADP + D-mannose-6-phosphate in the cytosol. dATP:D-mannose 6-phosphotransferase (EC 2.7.1.1, 2.7.1.2), encoded by CP092641_1_348.
- ATP + ALPHA-D-GLUCOSE => H+ + ADP + 6-O-phosphonato-alpha-D-glucopyranose in the cytosol. ATP:alpha-D-glucose 6-phosphotransferase (EC 2.7.1.1, 2.7.1.2), encoded by CP092641_1_348.
- ATP + beta-D-Glucosamine => H+ + ADP + D-Glucosamine phosphate in the cytosol. ATP:D-glucosamine 6-phosphotransferase (EC 2.7.1.1, 2.7.1.2), encoded by CP092641_1_348.
- ITP + beta-D-Glucosamine => H+ + IDP + D-Glucosamine phosphate in the cytosol. ITP:D-glucosamine 6-phosphotransferase (EC 2.7.1.1, 2.7.1.2), encoded by CP092641_1_348.
- dATP + beta-D-Glucosamine => H+ + D-Glucosamine phosphate + dADP in the cytosol. dATP:D-glucosamine 6-phosphotransferase (EC 2.7.1.1, 2.7.1.2), encoded by CP092641_1_348.
- ATP + FRUCTOSE => H+ + ADP + 6-O-phosphonato-beta-D-fructofuranose in the cytosol. ATP:D-fructose 6-phosphotransferase (EC 2.7.1.1, 2.7.1.2), encoded by CP092641_1_348.